Transport in Flaviflexus massiliensis SIT4
Subsystem of EMBL GEMs Flaviflexus massiliensis SIT4, a genome-scale metabolic model of Flaviflexus massiliensis SIT4. It holds 60 reactions and 51 genes.
The model file names no subsystems; reactions are grouped by the subsystem or pathway that their identifiers have in BiGG, VMH, KEGG or MetaCyc, so a group may be only a fragment of its pathway.

1. 2 Phosphoglycolate transport inout via proton symport
   H+ [extracellular space] + 2-Phosphoglycolate [extracellular space] <-> 2-Phosphoglycolate [cytosol] + H+ [cytosol]

2. 3  CMP transport in via proton symport
   3'-cmp [extracellular space] + H+ [extracellular space] <-> H+ [cytosol] + 3'-cmp [cytosol]

3. L arabinitol transport via passive diffusion
   L Arabinitol [extracellular space] <-> L Arabinitol [cytosol]

4. 4 aminobenzoate extracellular to cytosol
   4-Aminobenzoate [extracellular space] <-> 4-Aminobenzoate [cytosol]

5. ACYSBMNt
   Acetyl-cystine-bimane [cytosol] <-> Acetyl-cystine-bimane [extracellular space]

6. L-arabinose transport via proton symport
   L-Arabinose [extracellular space] + H+ [extracellular space] <-> L-Arabinose [cytosol] + H+ [cytosol]
   Genes: WP_054952759.1

7. L asparagine reversible transport via proton symport
   L-Asparagine [extracellular space] + H+ [extracellular space] <-> L-Asparagine [cytosol] + H+ [cytosol]

8. BMNt
   Bimane [cytosol] <-> Bimane [extracellular space]

9. Calcium transport inout via proton antiporter
   Calcium [cytosol] + H+ [extracellular space] <-> H+ [cytosol] + Calcium [extracellular space]
   Genes: WP_054951793.1

10. Cadmium transport out via ABC system, EC 3.6.3.46
   ATP [cytosol] + Cadmium [cytosol] + H2O [cytosol] -> ADP [cytosol] + H+ [cytosol] + Phosphate [cytosol] + Cadmium [extracellular space]
   Genes: WP_054951894.1 or WP_054952415.1

11. Cadminum transport out via antiport
   Cadmium [cytosol] + H+ [extracellular space] + Potassium [extracellular space] -> H+ [cytosol] + Potassium [cytosol] + Cadmium [extracellular space]
   Genes: WP_054951883.1

12. Choline transport via ABC system
   ATP [cytosol] + H2O [cytosol] + Choline [extracellular space] -> ADP [cytosol] + Choline [cytosol] + H+ [cytosol] + Phosphate [cytosol]
   Genes: WP_054952909.1 and WP_054952910.1 and WP_054952911.1 and WP_054952912.1

13. Chloride transport via proton antiport (2:1) (periplasm)
   H+ [cytosol] + 2 Chloride [extracellular space] <-> 2 Chloride [cytosol] + H+ [extracellular space]

14. Cobalt (Co+2) transport via diffusion (extracellular to cytoplasm)
   Co2+ [cytosol] <-> Co2+ [extracellular space]
   Genes: WP_054953855.1

15. D-alanine transport via proton symport
   D-Alanine [extracellular space] + H+ [extracellular space] <-> D-Alanine [cytosol] + H+ [cytosol]
   Genes: WP_082418341.1

16. Ethanolamine transport inout via proton symport
   Ethanolamine [extracellular space] + H+ [extracellular space] -> Ethanolamine [cytosol] + H+ [cytosol]
   Genes: WP_054953285.1

17. Iron (II) transport via ABC system
   ATP [cytosol] + H2O [cytosol] + Fe2+ [extracellular space] -> ADP [cytosol] + Fe2+ [cytosol] + H+ [cytosol] + Phosphate [cytosol]
   Genes: WP_054952247.1 or WP_054952624.1 or WP_077138254.1

18. Iron (III) transport via ABC system, EC 3.6.3.30
   ATP [cytosol] + H2O [cytosol] + Fe3+ [extracellular space] -> ADP [cytosol] + Fe3+ [cytosol] + H+ [cytosol] + Phosphate [cytosol]
   Genes: WP_077138254.1 or (WP_054952264.1 and WP_054952822.1 and WP_054952823.1) or (WP_054952264.1 and WP_054952822.1 and WP_082418182.1) or (WP_054952822.1 and WP_054952823.1 and WP_054952824.1) or (WP_054952822.1 and WP_054952824.1 and WP_082418182.1)

19. D galactose transport in via proton symport
   D-Galactose [extracellular space] + H+ [extracellular space] -> D-Galactose [cytosol] + H+ [cytosol]
   Genes: WP_054953146.1

20. Galactitol transport via PEP:Pyr PTS
   Phosphoenolpyruvate [cytosol] + Galactitol [extracellular space] -> Galactitol 1-phosphate [cytosol] + Pyruvate [cytosol]

21. D-galacturonate transport via proton symport, reversible
   D-Galacturonate [extracellular space] + H+ [extracellular space] <-> D-Galacturonate [cytosol] + H+ [cytosol]
   Genes: WP_077138353.1

22. D gluconate transport via proton symport
   H+ [extracellular space] + D Gluconate [extracellular space] -> H+ [cytosol] + D Gluconate [cytosol]
   Genes: WP_054953706.1

23. D-gluconate transport via proton symport, reversible
   D-Gluconate [extracellular space] + H+ [extracellular space] <-> D-Gluconate [cytosol] + H+ [cytosol]
   Genes: WP_054953706.1

24. D-glucose transport via PEP:Pyr PTS
   Phosphoenolpyruvate [cytosol] + D-Glucose [extracellular space] -> D-Glucose 6-phosphate [cytosol] + Pyruvate [cytosol]
   Genes: WP_054952034.1 and WP_077138234.1

25. D-glucuronate transport via proton symport, reversible
   D-Glucuronate [extracellular space] + H+ [extracellular space] <-> D-Glucuronate [cytosol] + H+ [cytosol]
   Genes: WP_077138353.1

26. L-glutamine transport via ABC system, EC 3.6.3.21
   ATP [cytosol] + H2O [cytosol] + L-Glutamine [extracellular space] -> ADP [cytosol] + L-Glutamine [cytosol] + H+ [cytosol] + Phosphate [cytosol]

27. Glycerol 3 phosphate transport in via proton symport
   Glycerol 3-phosphate [extracellular space] + H+ [extracellular space] -> Glycerol 3-phosphate [cytosol] + H+ [cytosol]
   Genes: WP_054951965.1

28. Glycine betaine transport via ABC system
   ATP [cytosol] + H2O [cytosol] + Glycine betaine [extracellular space] -> ADP [cytosol] + Glycine betaine [cytosol] + H+ [cytosol] + Phosphate [cytosol]
   Genes: (WP_054952970.1 and WP_082418262.1 and WP_082418365.1) or (WP_054952909.1 and WP_054952910.1 and WP_054952911.1 and WP_054952912.1)

29. Glycine betaine transport via proton symport, reversible
   Glycine betaine [extracellular space] + H+ [extracellular space] <-> Glycine betaine [cytosol] + H+ [cytosol]
   Genes: WP_054953145.1

30. Glycerol-3-phosphate : phosphate antiporter
   Phosphate [cytosol] + Glycerol 3-phosphate [extracellular space] -> Glycerol 3-phosphate [cytosol] + Phosphate [extracellular space]
   Genes: WP_054951965.1

31. Hexadecanoate transport via proton symport
   H+ [periplasm] + Hexadecanoate (n-C16:0) [periplasm] -> H+ [cytosol] + Hexadecanoate (n-C16:0) [cytosol]
   Genes: WP_054952856.1

32. Mercury transport
   Hg2+ [extracellular space] <-> Hg2+ [cytosol]
   Genes: WP_054952259.1

33. L isoleucine reversible transport via proton symport
   H+ [extracellular space] + L-Isoleucine [extracellular space] <-> H+ [cytosol] + L-Isoleucine [cytosol]
   Genes: WP_054951822.1

34. Lactose transport via ABC system (import)
   ATP [cytosol] + H2O [cytosol] + Lactose [extracellular space] -> ADP [cytosol] + H+ [cytosol] + Lactose [cytosol] + Phosphate [cytosol]
   Genes: WP_054953293.1 and WP_082418248.1 and WP_082418295.1

35. L leucine reversible transport via proton symport
   H+ [extracellular space] + L-Leucine [extracellular space] <-> H+ [cytosol] + L-Leucine [cytosol]
   Genes: WP_054951822.1

36. MALTHPabc
   ATP [cytosol] + H2O [cytosol] + Maltoheptaose [extracellular space] -> ADP [cytosol] + H+ [cytosol] + Maltoheptaose [cytosol] + Phosphate [cytosol]

37. Maltose transport via PEP:Pyr PTS
   Phosphoenolpyruvate [cytosol] + Maltose [extracellular space] -> Maltose 6'-phosphate [cytosol] + Pyruvate [cytosol]

38. L-methionine transport via ABC system
   ATP [cytosol] + H2O [cytosol] + L-Methionine [extracellular space] -> ADP [cytosol] + H+ [cytosol] + L-Methionine [cytosol] + Phosphate [cytosol]
   Genes: WP_054952164.1 and WP_054953281.1 and WP_054953282.1

39. Magnesium transport in/out via permease (no H+)
   Magnesium [extracellular space] -> Magnesium [cytosol]
   Genes: WP_054952155.1 or WP_054953855.1

40. Manganese transport via ABC system, EC 3.6.3.35
   ATP [cytosol] + H2O [cytosol] + Mn2+ [extracellular space] -> ADP [cytosol] + H+ [cytosol] + Mn2+ [cytosol] + Phosphate [cytosol]
   Genes: WP_082418312.1 or (WP_054953880.1 and WP_082418311.1)

41. Molybdate transport via ABC system, EC 3.6.3.29
   ATP [cytosol] + H2O [cytosol] + Molybdate [extracellular space] -> ADP [cytosol] + H+ [cytosol] + Molybdate [cytosol] + Phosphate [cytosol]

42. Sodium proton antiporter (H:NA is 2)
   Sodium [cytosol] + 2 H+ [extracellular space] -> 2 H+ [cytosol] + Sodium [extracellular space]
   Genes: WP_077138370.1 or WP_082418132.1

43. O-antigen unit (O5) translocase
   H+ [periplasm] + Undecaprenyl diphosphate galactose-rhamnose-mannose-abequose-acetyl [cytosol] -> H+ [cytosol] + Undecaprenyl diphosphate galactose-rhamnose-mannose-abequose-acetyl [periplasm]

44. O-antigen unit (O5) translocase
   Undecaprenyl diphosphate galactose-rhamnose-mannose-abequose-acetyl [periplasm] -> Undecaprenyl diphosphate galactose-rhamnose-mannose-abequose-acetyl [extracellular space]

45. Pdima translocase
   Phthiocerol dimycocerosate A (Mtb) [cytosol] -> Phthiocerol dimycocerosate A (Mtb) [extracellular space]

46. Phosphate transport via ABC system, EC 3.6.3.27
   ATP [cytosol] + H2O [cytosol] + Phosphate [extracellular space] -> ADP [cytosol] + H+ [cytosol] + 2 Phosphate [cytosol]
   Genes: WP_054952636.1

47. L-proline transport via ABC system
   ATP [cytosol] + H2O [cytosol] + L-Proline [extracellular space] -> ADP [cytosol] + H+ [cytosol] + Phosphate [cytosol] + L-Proline [cytosol]
   Genes: (WP_054952970.1 and WP_082418262.1 and WP_082418365.1) or (WP_054952909.1 and WP_054952910.1 and WP_054952911.1 and WP_054952912.1)

48. Riboflavin transport in via proton symport
   H+ [extracellular space] + Riboflavin [extracellular space] -> H+ [cytosol] + Riboflavin [cytosol]

49. Sulfate transport in via proton symport
   H+ [extracellular space] + Sulfate [extracellular space] -> H+ [cytosol] + Sulfate [cytosol]
   Genes: WP_054953296.1

50. Spermidine transport via ABC system, EC 3.6.3.31
   ATP [cytosol] + H2O [cytosol] + Spermidine [extracellular space] -> ADP [cytosol] + H+ [cytosol] + Phosphate [cytosol] + Spermidine [cytosol]

51. Uracil transport in via proton symport
   H+ [extracellular space] + Uracil [extracellular space] -> H+ [cytosol] + Uracil [cytosol]
   Genes: WP_054953297.1

52. Urate permease
   H+ [extracellular space] + Urate [extracellular space] <-> H+ [cytosol] + Urate [cytosol]

53. L valine reversible transport via proton symport
   H+ [extracellular space] + L-Valine [extracellular space] <-> H+ [cytosol] + L-Valine [cytosol]
   Genes: WP_054951822.1

54. D-xylose transport in via proton symport
   H+ [extracellular space] + D-Xylose [extracellular space] -> H+ [cytosol] + D-Xylose [cytosol]

55. Copper transport via ABC system, EC 3.6.3.4
   ATP [cytosol] + H2O [cytosol] + Cu2+ [extracellular space] -> ADP [cytosol] + Cu2+ [cytosol] + H+ [cytosol] + Phosphate [cytosol]
   Genes: WP_054951925.1

56. Copper export via ATPase, EC 3.6.3.4
   ATP [cytosol] + Cu2+ [cytosol] + H2O [cytosol] -> ADP [cytosol] + H+ [cytosol] + Phosphate [cytosol] + Cu2+ [extracellular space]
   Genes: WP_054951925.1 or WP_082418315.1

57. Formate transport in via proton symport
   Formate [extracellular space] + H+ [extracellular space] -> Formate [cytosol] + H+ [cytosol]
   Genes: WP_082418371.1

58. Formate transport via diffusion
   Formate [cytosol] -> Formate [extracellular space]
   Genes: WP_082418371.1

59. Zinc transport out via antiport
   Zinc [cytosol] + H+ [extracellular space] + Potassium [extracellular space] -> H+ [cytosol] + Potassium [cytosol] + Zinc [extracellular space]
   Genes: WP_054951883.1

60. Zinc transport via ABC system, EC 3.6.3.5
   ATP [cytosol] + H2O [cytosol] + Zinc [extracellular space] -> ADP [cytosol] + H+ [cytosol] + Phosphate [cytosol] + Zinc [cytosol]
   Genes: WP_082418312.1 or (WP_054953880.1 and WP_082418311.1)

Genes: WP_054952759.1, WP_054951793.1, WP_054951894.1, WP_054952415.1, WP_054951883.1, WP_054952909.1, WP_054952910.1, WP_054952911.1, WP_054952912.1, WP_054953855.1, WP_054951925.1, WP_082418315.1, WP_082418341.1, WP_054953285.1, WP_054952247.1, WP_054952624.1, WP_077138254.1, WP_054952264.1, WP_054952822.1, WP_054952823.1, WP_082418182.1, WP_054952824.1, WP_082418371.1, WP_054953146.1, WP_077138353.1, WP_054953706.1, WP_054952034.1, WP_077138234.1, WP_054951965.1, WP_054952970.1, WP_082418262.1, WP_082418365.1, WP_054953145.1, WP_054952856.1, WP_054952259.1, WP_054951822.1, WP_054953293.1, WP_082418248.1, WP_082418295.1, WP_054952164.1, WP_054953281.1, WP_054953282.1, WP_054952155.1, WP_082418312.1, WP_054953880.1, WP_082418311.1, WP_077138370.1, WP_082418132.1, WP_054952636.1, WP_054953296.1, WP_054953297.1